Pathway: Biosynthesis of amino acids - Solanum tuberosum (potato)
KEGG pathway sot01230
Organism: Solanum tuberosum (potato) (Eukaryotes > Plants > Eudicots > Nightshade family)
Derived from the reference map by orthology, which does not show that the pathway is active here.
Class: Pathway map

This map presents a modular architecture of the biosynthesis pathways of twenty amino acids, which may be viewed as consisting of the core part and its extensions. The core part is the KEGG module for conversion of three-carbon compounds from glyceraldehyde-3P to pyruvate, together with the pathways around serine and glycine. This KEGG module is the most conserved one in the KEGG MODULE database and is found in almost all the completely sequenced genomes. The extensions are the pathways containing the reaction modules RM001, RM033, RM032, and RM002 for biosynthesis of branched-chain amino acids (left) and basic amino acids (bottom), and the pathways for biosynthesis of histidine and aromatic amino acids (top right). It is interesting to note that the so-called essential amino acids that cannot be synthesized in human and other organisms generally appear in these extensions. Furthermore, the bottom extension of basic amino acids appears to be most divergent containing multiple pathways for lysine biosynthesis and multiple gene sets for arginine biosynthesis.

[Valine/isoleucine biosynthesis, pyruvate => valine / 2-oxobutanoate => isoleucine (module M00019, complete in this genome)]
(1) Pyruvate => (S)-2-Acetolactate. (S)-2-Acetolactate + CO2 <=> 2 Pyruvate (R00226, EC 2.2.1.6). Catalysed by acetolactate synthase I/II/III large subunit: 102588606, AHAS (102594064), 102595762; acetolactate synthase I/III small subunit: 102581549, 102600503.
(2) (S)-2-Acetolactate <=> 3-Hydroxy-3-methyl-2-oxobutanoic acid (R05071, EC 1.1.1.86). Catalysed by ketol-acid reductoisomerase: 102595769, 102601054.
(3) 3-Hydroxy-3-methyl-2-oxobutanoic acid => (R)-2,3-Dihydroxy-3-methylbutanoate. (R)-2,3-Dihydroxy-3-methylbutanoate + NADP+ <=> 3-Hydroxy-3-methyl-2-oxobutanoic acid + NADPH + H+ (R04440, EC 1.1.1.86). Catalysed by ketol-acid reductoisomerase: 102595769, 102601054.
* Alternative to steps 2-3: (S)-2-Acetolactate => (R)-2,3-Dihydroxy-3-methylbutanoate. (R)-2,3-Dihydroxy-3-methylbutanoate + NADP+ <=> (S)-2-Acetolactate + NADPH + H+ (R04439, EC 1.1.1.86). Catalysed by ketol-acid reductoisomerase: 102595769, 102601054.
(4) (R)-2,3-Dihydroxy-3-methylbutanoate => 3-Methyl-2-oxobutanoic acid. (R)-2,3-Dihydroxy-3-methylbutanoate <=> 3-Methyl-2-oxobutanoic acid + H2O (R04441, EC 4.2.1.9). Catalysed by dihydroxy-acid dehydratase: 102603493, 102606211.
(5) 3-Methyl-2-oxobutanoic acid <=> L-Valine. L-Valine + 2-Oxoglutarate <=> 3-Methyl-2-oxobutanoic acid + L-Glutamate (R01214, EC 2.6.1.42). Catalysed by branched-chain amino acid aminotransferase: BCAT2 (102577847), BCAT1 (102577883), 102585781, 102591763, 102594516, 102602757, 102603093.
(6) New starting compound: 2-Oxobutanoate => (S)-2-Aceto-2-hydroxybutanoate. Pyruvate + 2-Oxobutanoate <=> (S)-2-Aceto-2-hydroxybutanoate + CO2 (R08648, EC 2.2.1.6). Catalysed by acetolactate synthase I/II/III large subunit: 102588606, AHAS, 102595762; acetolactate synthase I/III small subunit: 102581549, 102600503.
(7) (S)-2-Aceto-2-hydroxybutanoate <=> (R)-3-Hydroxy-3-methyl-2-oxopentanoate (R05069, EC 1.1.1.86). Catalysed by ketol-acid reductoisomerase: 102595769, 102601054.
(8) (R)-3-Hydroxy-3-methyl-2-oxopentanoate => (R)-2,3-Dihydroxy-3-methylpentanoate. (R)-2,3-Dihydroxy-3-methylpentanoate + NADP+ <=> (R)-3-Hydroxy-3-methyl-2-oxopentanoate + NADPH + H+ (R05068, EC 1.1.1.86). Catalysed by ketol-acid reductoisomerase: 102595769, 102601054.
(9) (R)-2,3-Dihydroxy-3-methylpentanoate => (S)-3-Methyl-2-oxopentanoic acid. (R)-2,3-Dihydroxy-3-methylpentanoate <=> (S)-3-Methyl-2-oxopentanoic acid + H2O (R05070, EC 4.2.1.9). Catalysed by dihydroxy-acid dehydratase: 102603493, 102606211.
(10) (S)-3-Methyl-2-oxopentanoic acid <=> L-Isoleucine. L-Isoleucine + 2-Oxoglutarate <=> (S)-3-Methyl-2-oxopentanoic acid + L-Glutamate (R02199, EC 2.6.1.42). Catalysed by branched-chain amino acid aminotransferase: BCAT2, BCAT1, 102585781, 102591763, 102594516, 102602757, 102603093.

[Histidine biosynthesis, PRPP => histidine (module M00026, complete in this genome)]
(1) 5-Phospho-alpha-D-ribose 1-diphosphate => 1-(5-Phospho-D-ribosyl)-ATP. 1-(5-Phospho-D-ribosyl)-ATP + Diphosphate <=> ATP + 5-Phospho-alpha-D-ribose 1-diphosphate (R01071, EC 2.4.2.17). Catalysed by ATP phosphoribosyltransferase: 102596899.
(2) 1-(5-Phospho-D-ribosyl)-ATP => Phosphoribosyl-AMP. 1-(5-Phospho-D-ribosyl)-ATP + H2O <=> Phosphoribosyl-AMP + Diphosphate (R04035, EC 3.6.1.31). Catalysed by phosphoribosyl-AMP cyclohydrolase / phosphoribosyl-ATP pyrophosphohydrolase: 107061051.
(3) Phosphoribosyl-AMP => 5-(5-Phospho-D-ribosylaminoformimino)-1-(5-phosphoribosyl)-imidazole-4-carboxamide. Phosphoribosyl-AMP + H2O <=> 5-(5-Phospho-D-ribosylaminoformimino)-1-(5-phosphoribosyl)-imidazole-4-carboxamide (R04037, EC 3.5.4.19). Catalysed by phosphoribosyl-AMP cyclohydrolase / phosphoribosyl-ATP pyrophosphohydrolase: 107061051.
(4) 5-(5-Phospho-D-ribosylaminoformimino)-1-(5-phosphoribosyl)-imidazole-4-carboxamide <=> N-(5'-Phospho-D-1'-ribulosylformimino)-5-amino-1-(5''-phospho-D-ribosyl)-4-imidazolecarboxamide (R04640, EC 5.3.1.16). Catalysed by phosphoribosylformimino-5-aminoimidazole carboxamide ribotide isomerase: 102583281.
(5) N-(5'-Phospho-D-1'-ribulosylformimino)-5-amino-1-(5''-phospho-D-ribosyl)-4-imidazolecarboxamide => D-erythro-1-(Imidazol-4-yl)glycerol 3-phosphate. N-(5'-Phospho-D-1'-ribulosylformimino)-5-amino-1-(5''-phospho-D-ribosyl)-4-imidazolecarboxamide + L-Glutamine <=> D-erythro-1-(Imidazol-4-yl)glycerol 3-phosphate + 1-(5'-Phosphoribosyl)-5-amino-4-imidazolecarboxamide + L-Glutamate (R04558, EC 4.3.2.10). Catalysed by imidazole glycerol-phosphate synthase: 102604045.
(6) D-erythro-1-(Imidazol-4-yl)glycerol 3-phosphate => 3-(Imidazol-4-yl)-2-oxopropyl phosphate. D-erythro-1-(Imidazol-4-yl)glycerol 3-phosphate <=> 3-(Imidazol-4-yl)-2-oxopropyl phosphate + H2O (R03457, EC 4.2.1.19). Catalysed by imidazoleglycerol-phosphate dehydratase: 102580346.
(7) 3-(Imidazol-4-yl)-2-oxopropyl phosphate => L-Histidinol phosphate. L-Histidinol phosphate + 2-Oxoglutarate <=> 3-(Imidazol-4-yl)-2-oxopropyl phosphate + L-Glutamate (R03243, EC 2.6.1.9). Catalysed by histidinol-phosphate aminotransferase: 102597587.
(8) L-Histidinol phosphate => L-Histidinol. L-Histidinol phosphate + H2O <=> L-Histidinol + Orthophosphate (R03013, EC 3.1.3.15). Catalysed by inositol-phosphate phosphatase / L-galactose 1-phosphate phosphatase / histidinol-phosphatase: 102589172, 107060700.
(9) L-Histidinol => L-Histidinal. L-Histidinol + NAD+ <=> L-Histidinal + NADH + H+ (R03012, EC 1.1.1.23). Catalysed by histidinol dehydrogenase: 102590460.
(10) L-Histidinal => L-Histidine. L-Histidinal + H2O + NAD+ <=> L-Histidine + NADH + H+ (R01163, EC 1.1.1.23). Catalysed by histidinol dehydrogenase: 102590460.

[Methionine biosynthesis, aspartate => homoserine => methionine (module M00017, complete in this genome)]
(1) L-Aspartate => 4-Phospho-L-aspartate. ATP + L-Aspartate <=> ADP + 4-Phospho-L-aspartate (R00480, EC 2.7.2.4). Catalysed by aspartate kinase: 102596625; bifunctional aspartokinase / homoserine dehydrogenase 1: 102583425, 102605445.
(2) 4-Phospho-L-aspartate => L-Aspartate 4-semialdehyde. L-Aspartate 4-semialdehyde + Orthophosphate + NADP+ <=> 4-Phospho-L-aspartate + NADPH + H+ (R02291, EC 1.2.1.11). Catalysed by aspartate-semialdehyde dehydrogenase: 102596301.
(3) L-Aspartate 4-semialdehyde => L-Homoserine. L-Homoserine + NAD+ <=> L-Aspartate 4-semialdehyde + NADH + H+ (R01773, EC 1.1.1.3). Catalysed by bifunctional aspartokinase / homoserine dehydrogenase 1: 102583425, 102605445. Alternatively: L-Homoserine + NADP+ <=> L-Aspartate 4-semialdehyde + NADPH + H+ (R01775, EC 1.1.1.3). Catalysed by bifunctional aspartokinase / homoserine dehydrogenase 1: 102583425, 102605445.
(4) L-Homoserine => O-Succinyl-L-homoserine. Reaction R01777. No gene is listed for this step.
(5) O-Succinyl-L-homoserine => L-Cystathionine. O-Succinyl-L-homoserine + L-Cysteine <=> L-Cystathionine + Succinate (R03260, EC 2.5.1.48). Catalysed by cystathionine gamma-synthase: CGS2 (102577796), CGS1 (102601571).
(6) From the product of step 3: L-Homoserine => O-Phospho-L-homoserine. ATP + L-Homoserine <=> ADP + O-Phospho-L-homoserine (R01771, EC 2.7.1.39). Catalysed by homoserine kinase: 102600638, 102602692.
(7) O-Phospho-L-homoserine => L-Cystathionine. O-Phospho-L-homoserine + L-Cysteine <=> L-Cystathionine + Orthophosphate (R13363, EC 2.5.1.160). Catalysed by plant cystathionine gamma-synthase: CGS2, CGS1.
(8) L-Cystathionine => L-Homocysteine. L-Cystathionine + H2O <=> L-Homocysteine + Ammonia + Pyruvate (R01286, EC 4.4.1.13). Catalysed by cysteine-S-conjugate beta-lyase: CBL (102577774).
(9) L-Homocysteine => L-Methionine. 5-Methyltetrahydropteroyltri-L-glutamate + L-Homocysteine <=> Tetrahydropteroyltri-L-glutamate + L-Methionine (R04405, EC 2.1.1.14). Catalysed by 5-methyltetrahydropteroyltriglutamate--homocysteine methyltransferase: MS (102577638), 102588440.

[Shikimate pathway, phosphoenolpyruvate + erythrose-4P => chorismate (module M00022, complete in this genome)]
(1) Phosphoenolpyruvate + D-Erythrose 4-phosphate => 2-Dehydro-3-deoxy-D-arabino-heptonate 7-phosphate. Phosphoenolpyruvate + D-Erythrose 4-phosphate + H2O <=> 2-Dehydro-3-deoxy-D-arabino-heptonate 7-phosphate + Orthophosphate (R01826, EC 2.5.1.54). Catalysed by 3-deoxy-7-phosphoheptulonate synthase: SHKA (102577618), SHKB (102577887), 102592476, 102603629.
(2) 2-Dehydro-3-deoxy-D-arabino-heptonate 7-phosphate => 3-Dehydroquinate. 2-Dehydro-3-deoxy-D-arabino-heptonate 7-phosphate <=> 3-Dehydroquinate + Orthophosphate (R03083, EC 4.2.3.4). Catalysed by 3-dehydroquinate synthase: 102598775.
(3) 3-Dehydroquinate => 3-Dehydroshikimate. 3-Dehydroquinate <=> 3-Dehydroshikimate + H2O (R03084, EC 4.2.1.10). Catalysed by 3-dehydroquinate dehydratase / shikimate dehydrogenase: DD (102577865), 102578356, 102605317.
(4) 3-Dehydroshikimate => Shikimate. Shikimate + NADP+ <=> 3-Dehydroshikimate + NADPH + H+ (R02413, EC 1.1.1.25). Catalysed by 3-dehydroquinate dehydratase / shikimate dehydrogenase: DD, 102578356, 102605317.
(5) Shikimate => Shikimate 3-phosphate. ATP + Shikimate <=> ADP + Shikimate 3-phosphate (R02412, EC 2.7.1.71). Catalysed by shikimate kinase: 102589179.
(6) Shikimate 3-phosphate => 5-O-(1-Carboxyvinyl)-3-phosphoshikimate. Phosphoenolpyruvate + Shikimate 3-phosphate <=> Orthophosphate + 5-O-(1-Carboxyvinyl)-3-phosphoshikimate (R03460, EC 2.5.1.19). Catalysed by 3-phosphoshikimate 1-carboxyvinyltransferase: 102588219, 102600915.
(7) 5-O-(1-Carboxyvinyl)-3-phosphoshikimate => Chorismate. 5-O-(1-Carboxyvinyl)-3-phosphoshikimate <=> Chorismate + Orthophosphate (R01714, EC 4.2.3.5). Catalysed by chorismate synthase: 102580455, 102589491.

[Tryptophan biosynthesis, chorismate => tryptophan (module M00023, complete in this genome)]
(1) Chorismate => Anthranilate. Chorismate + Ammonia <=> Anthranilate + Pyruvate + H2O (R00985, EC 4.1.3.27). Catalysed by anthranilate synthase component I: 102594419, 102594750, 102595737; anthranilate synthase component II: 102591009. Alternatively: Chorismate + L-Glutamine <=> Anthranilate + Pyruvate + L-Glutamate (R00986, EC 4.1.3.27). Catalysed by anthranilate synthase component I: 102594419, 102594750, 102595737; anthranilate synthase component II: 102591009.
(2) Anthranilate => N-(5-Phospho-D-ribosyl)anthranilate. N-(5-Phospho-D-ribosyl)anthranilate + Diphosphate <=> Anthranilate + 5-Phospho-alpha-D-ribose 1-diphosphate (R01073, EC 2.4.2.18). Catalysed by anthranilate phosphoribosyltransferase: 102591549, 102606053.
(3) N-(5-Phospho-D-ribosyl)anthranilate <=> 1-(2-Carboxyphenylamino)-1-deoxy-D-ribulose 5-phosphate (R03509, EC 5.3.1.24). Catalysed by phosphoribosylanthranilate isomerase: 102587991, 102597995.
(4) 1-(2-Carboxyphenylamino)-1-deoxy-D-ribulose 5-phosphate => Indoleglycerol phosphate. 1-(2-Carboxyphenylamino)-1-deoxy-D-ribulose 5-phosphate <=> Indoleglycerol phosphate + CO2 + H2O (R03508, EC 4.1.1.48). Catalysed by indole-3-glycerol phosphate synthase: 102596235.
(5) Indoleglycerol phosphate => L-Tryptophan. L-Serine + Indoleglycerol phosphate <=> L-Tryptophan + D-Glyceraldehyde 3-phosphate + H2O (R02722, EC 4.2.1.20). Catalysed by tryptophan synthase alpha chain: 102592296; tryptophan synthase beta chain: 102578868, 102580186, 102581209, 102588810; tryptophan synthase beta chain: 102588644.

[Ornithine biosynthesis, glutamate => ornithine (module M00028, complete in this genome)]
(1) L-Glutamate => N-Acetyl-L-glutamate. Acetyl-CoA + L-Glutamate <=> CoA + N-Acetyl-L-glutamate (R00259, EC 2.3.1.1). Catalysed by glutamate N-acetyltransferase / amino-acid N-acetyltransferase: 102586102; amino-acid N-acetyltransferase: 102590492, 102598178.
(2) N-Acetyl-L-glutamate => N-Acetyl-L-glutamate 5-phosphate. ATP + N-Acetyl-L-glutamate <=> ADP + N-Acetyl-L-glutamate 5-phosphate (R02649, EC 2.7.2.8). Catalysed by acetylglutamate kinase: 102589347.
(3) N-Acetyl-L-glutamate 5-phosphate => N-Acetyl-L-glutamate 5-semialdehyde. N-Acetyl-L-glutamate 5-semialdehyde + Orthophosphate + NADP+ <=> N-Acetyl-L-glutamate 5-phosphate + NADPH + H+ (R03443, EC 1.2.1.38). Catalysed by N-acetyl-gamma-glutamyl-phosphate reductase: 102583061.
(4) N-Acetyl-L-glutamate 5-semialdehyde => N-Acetylornithine. N-Acetylornithine + 2-Oxoglutarate <=> N-Acetyl-L-glutamate 5-semialdehyde + L-Glutamate (R02283, EC 2.6.1.11). Catalysed by acetylornithine aminotransferase: 102578694.
(5) N-Acetylornithine => L-Ornithine. N-Acetylornithine + H2O <=> Acetate + L-Ornithine (R00669, EC 3.5.1.14, 3.5.1.16). Catalysed by acetylornithine deacetylase: 102595902, 102596243, 102596574; aminoacylase: 102590216, 102593106. Alternatively: N-Acetylornithine + L-Glutamate <=> L-Ornithine + N-Acetyl-L-glutamate (R02282, EC 2.3.1.35). Catalysed by glutamate N-acetyltransferase / amino-acid N-acetyltransferase: 102586102.

[Glycolysis, core module involving three-carbon compounds (module M00002, complete in this genome)]
(1) Glycerone phosphate <=> D-Glyceraldehyde 3-phosphate. D-Glyceraldehyde 3-phosphate <=> Glycerone phosphate (R01015, EC 5.3.1.1). Catalysed by triosephosphate isomerase (TIM): 102577900, 102583463, 102587260, 102601486.
(2) D-Glyceraldehyde 3-phosphate <=> 3-Phospho-D-glyceroyl phosphate. D-Glyceraldehyde 3-phosphate + Orthophosphate + NAD+ <=> 3-Phospho-D-glyceroyl phosphate + NADH + H+ (R01061, EC 1.2.1.12). Catalysed by glyceraldehyde 3-phosphate dehydrogenase (phosphorylating): GAPDH (102577868), 102583988, 102589564, 102592694, 102605742.
(3) 3-Phospho-D-glyceroyl phosphate <=> 3-Phospho-D-glycerate. ATP + 3-Phospho-D-glycerate <=> ADP + 3-Phospho-D-glyceroyl phosphate (R01512, EC 2.7.2.3). Catalysed by phosphoglycerate kinase: 102577647, 102602623, 102605730, 102606065.
(4) 3-Phospho-D-glycerate <=> 2-Phospho-D-glycerate. 2-Phospho-D-glycerate <=> 3-Phospho-D-glycerate (R01518, EC 5.4.2.11, 5.4.2.12). Catalysed by 2,3-bisphosphoglycerate-dependent phosphoglycerate mutase: 102578340, 102593705; 2,3-bisphosphoglycerate-independent phosphoglycerate mutase: PGAM (102577561); 2,3-bisphosphoglycerate-dependent phosphoglycerate mutase: 102592733.
(5) 2-Phospho-D-glycerate <=> Phosphoenolpyruvate. 2-Phospho-D-glycerate <=> Phosphoenolpyruvate + H2O (R00658, EC 4.2.1.11). Catalysed by enolase 1/2/3: 102581539, 102595588, 102595943, 102602244.
(6) Phosphoenolpyruvate => Pyruvate. ATP + Pyruvate <=> ADP + Phosphoenolpyruvate (R00200, EC 2.7.1.40). Catalysed by pyruvate kinase: 102579422, 102581596, 102582462, 102593181, 102596468, 102597674, 102600537, PK (102601328), 102601765, 102604947.

[Pentose phosphate pathway, non-oxidative phase, fructose-6P => ribose-5P (module M00007, complete in this genome)]
(1) D-Fructose 6-phosphate + D-Glyceraldehyde 3-phosphate <=> D-Erythrose 4-phosphate + D-Xylulose 5-phosphate (R01067, EC 2.2.1.1). Catalysed by transketolase: 102588555, TK (102591899), 102603108.
(2) D-Erythrose 4-phosphate + D-Fructose 6-phosphate <=> Sedoheptulose 7-phosphate + D-Glyceraldehyde 3-phosphate. Sedoheptulose 7-phosphate + D-Glyceraldehyde 3-phosphate <=> D-Erythrose 4-phosphate + D-Fructose 6-phosphate (R08575, EC 2.2.1.2). Catalysed by transaldolase: PotTal1 (102577741), 102581220.
(3) Sedoheptulose 7-phosphate + D-Glyceraldehyde 3-phosphate <=> D-Ribose 5-phosphate + D-Xylulose 5-phosphate (R01641, EC 2.2.1.1). Catalysed by transketolase: 102588555, TK, 102603108.
(4) D-Xylulose 5-phosphate <=> D-Ribulose 5-phosphate. D-Ribulose 5-phosphate <=> D-Xylulose 5-phosphate (R01529, EC 5.1.3.1). Catalysed by ribulose-phosphate 3-epimerase: 102589630, PPE (102594969).
(5) D-Ribulose 5-phosphate <=> D-Ribose 5-phosphate. D-Ribose 5-phosphate <=> D-Ribulose 5-phosphate (R01056, EC 5.3.1.6). Catalysed by ribose 5-phosphate isomerase A: 102580638, 102581814, 102588569, 102603019.

[Citrate cycle, first carbon oxidation, oxaloacetate => 2-oxoglutarate (module M00010, complete in this genome)]
(1) Oxaloacetate + Acetyl-CoA => Citrate. Citrate + CoA <=> Acetyl-CoA + H2O + Oxaloacetate (R00351, EC 2.3.3.1). Catalysed by citrate synthase: 102594559, 102595372, 102595659.
(2) Citrate => Isocitrate. Citrate <=> cis-Aconitate + H2O (R01325, EC 4.2.1.3). Catalysed by aconitate hydratase: 102579951, Aconitase (102587698), 102589351. Then: Isocitrate <=> cis-Aconitate + H2O (R01900, EC 4.2.1.3). Catalysed by aconitate hydratase: 102579951, Aconitase, 102589351. Alternatively: Citrate <=> Isocitrate (R01324, EC 4.2.1.3). Catalysed by aconitate hydratase: 102579951, Aconitase, 102589351.
(3) Isocitrate => 2-Oxoglutarate. Isocitrate + NADP+ <=> Oxalosuccinate + NADPH + H+ (R01899, EC 1.1.1.42). Catalysed by isocitrate dehydrogenase: 102578331, IDH (102591365), ICDH-2 (102598317). Then: Oxalosuccinate <=> 2-Oxoglutarate + CO2 (R00268, EC 1.1.1.42). Catalysed by isocitrate dehydrogenase: 102578331, IDH, ICDH-2. Alternatively: Isocitrate + NADP+ <=> 2-Oxoglutarate + CO2 + NADPH + H+ (R00267, EC 1.1.1.42). Catalysed by isocitrate dehydrogenase: 102578331, IDH, ICDH-2. Alternatively: Isocitrate + NAD+ <=> 2-Oxoglutarate + CO2 + NADH + H+ (R00709, EC 1.1.1.41). Catalysed by isocitrate dehydrogenase (NAD+): 102589944, 3-IPM-DH (102592957), 102602245, 102603033.

[Phenylalanine biosynthesis, chorismate => arogenate => phenylalanine (module M00910, complete in this genome)]
(1) Chorismate <=> Prephenate (R01715, EC 5.4.99.5). Catalysed by chorismate mutase: 102589786, 102599197.
(2) Prephenate => L-Arogenate. Oxaloacetate + L-Arogenate <=> L-Aspartate + Prephenate (R01731, EC 2.6.1.78). Catalysed by bifunctional aspartate aminotransferase and glutamate/aspartate-prephenate aminotransferase: 102601259. Alternatively: L-Arogenate + 2-Oxoglutarate <=> Prephenate + L-Glutamate (R07276, EC 2.6.1.79). Catalysed by bifunctional aspartate aminotransferase and glutamate/aspartate-prephenate aminotransferase: 102601259.
(3) L-Arogenate => L-Phenylalanine. L-Arogenate <=> L-Phenylalanine + H2O + CO2 (R00691, EC 4.2.1.51, 4.2.1.91). Catalysed by arogenate/prephenate dehydratase: 102579641, 102599157, 102599370, 102602486.

[Serine biosynthesis, glycerate-3P => serine (module M00020, complete in this genome)]
(1) 3-Phospho-D-glycerate <=> 3-Phosphonooxypyruvate. 3-Phospho-D-glycerate + NAD+ <=> 3-Phosphonooxypyruvate + NADH + H+ (R01513, EC 1.1.1.95). Catalysed by D-3-phosphoglycerate dehydrogenase / 2-oxoglutarate reductase: 102580248, 102588117, 102591151.
(2) 3-Phosphonooxypyruvate <=> O-Phospho-L-serine. O-Phospho-L-serine + 2-Oxoglutarate <=> 3-Phosphonooxypyruvate + L-Glutamate (R04173, EC 2.6.1.52). Catalysed by phosphoserine aminotransferase: 102591400.
(3) O-Phospho-L-serine => L-Serine. O-Phospho-L-serine + H2O <=> L-Serine + Orthophosphate (R00582, EC 3.1.3.3). Catalysed by phosphoserine phosphatase: 102604859.

[Proline biosynthesis, glutamate => proline (module M00015, complete in this genome)]
(1) L-Glutamate => L-Glutamyl 5-phosphate. ATP + L-Glutamate <=> ADP + L-Glutamyl 5-phosphate (R00239, EC 2.7.2.11). Catalysed by delta-1-pyrroline-5-carboxylate synthetase: 102582423, 102594541.
(2) L-Glutamyl 5-phosphate => L-Glutamate 5-semialdehyde. L-Glutamate 5-semialdehyde + Orthophosphate + NADP+ <=> L-Glutamyl 5-phosphate + NADPH + H+ (R03313, EC 1.2.1.41). Catalysed by delta-1-pyrroline-5-carboxylate synthetase: 102582423, 102594541.
(3) L-Glutamate 5-semialdehyde => (S)-1-Pyrroline-5-carboxylate. L-Glutamate 5-semialdehyde <=> (S)-1-Pyrroline-5-carboxylate + H2O (R03314). Non-enzymatic.
(4) (S)-1-Pyrroline-5-carboxylate => L-Proline. L-Proline + NADP+ <=> (S)-1-Pyrroline-5-carboxylate + NADPH + H+ (R01251, EC 1.5.1.2). Catalysed by pyrroline-5-carboxylate reductase: 102593772.

[Arginine biosynthesis, ornithine => arginine (module M00844, complete in this genome)]
(1) Carbamoyl phosphate + L-Ornithine => L-Citrulline. Carbamoyl phosphate + L-Ornithine <=> Orthophosphate + L-Citrulline (R01398, EC 2.1.3.3). Catalysed by ornithine carbamoyltransferase: 102591304, 102598576.
(2) L-Citrulline + L-Aspartate => N-(L-Arginino)succinate. ATP + L-Citrulline + L-Aspartate <=> AMP + Diphosphate + N-(L-Arginino)succinate (R01954, EC 6.3.4.5). Catalysed by argininosuccinate synthase: 102596102.
(3) N-(L-Arginino)succinate => L-Arginine + Fumarate. N-(L-Arginino)succinate <=> Fumarate + L-Arginine (R01086, EC 4.3.2.1). Catalysed by argininosuccinate lyase: 102578683.

[Cysteine biosynthesis, serine => cysteine (module M00021, complete in this genome)]
(1) L-Serine => O-Acetyl-L-serine. L-Serine + Acetyl-CoA <=> O-Acetyl-L-serine + CoA (R00586, EC 2.3.1.30). Catalysed by serine O-acetyltransferase: 102586509, 102590258, 102595199, 102605877.
(2) O-Acetyl-L-serine + Hydrogen sulfide => L-Cysteine. O-Acetyl-L-serine + Hydrogen sulfide <=> L-Cysteine + Acetate (R00897, EC 2.5.1.47). Catalysed by cysteine synthase: CS-B (102577558), CS-A (102577740), 102585362, 102592225, 102592568, 102601819, 102602372, 102602714, 102603277; L-3-cyanoalanine synthase/ cysteine synthase: PCAS-2 (102601315), PCAS-1 (102604154).

[Lysine biosynthesis, DAP aminotransferase pathway, aspartate => lysine (module M00527, partly present)]
(1) L-Aspartate => 4-Phospho-L-aspartate. Reaction R00480 (102596625, 102583425, 102605445), as in step 1 of module M00017.
(2) 4-Phospho-L-aspartate => L-Aspartate 4-semialdehyde. Reaction R02291 (102596301), as in step 2 of module M00017.
(3) L-Aspartate 4-semialdehyde => (2S,4S)-4-Hydroxy-2,3,4,5-tetrahydrodipicolinate. L-Aspartate 4-semialdehyde + Pyruvate <=> (2S,4S)-4-Hydroxy-2,3,4,5-tetrahydrodipicolinate + H2O (R10147, EC 4.3.3.7). Catalysed by 4-hydroxy-tetrahydrodipicolinate synthase: 102581931, 102582563.
(4) (2S,4S)-4-Hydroxy-2,3,4,5-tetrahydrodipicolinate => 2,3,4,5-Tetrahydrodipicolinate. Reaction R04198 or R04199. No gene is listed for this step.
(5) 2,3,4,5-Tetrahydrodipicolinate => LL-2,6-Diaminoheptanedioate. LL-2,6-Diaminoheptanedioate + 2-Oxoglutarate <=> 2,3,4,5-Tetrahydrodipicolinate + L-Glutamate + H2O (R07613, EC 2.6.1.83). Catalysed by LL-diaminopimelate aminotransferase: 102580299, 102597847.
(6) LL-2,6-Diaminoheptanedioate <=> meso-2,6-Diaminoheptanedioate (R02735, EC 5.1.1.7). Catalysed by diaminopimelate epimerase: 102588220.
(7) meso-2,6-Diaminoheptanedioate => L-Lysine. meso-2,6-Diaminoheptanedioate <=> L-Lysine + CO2 (R00451, EC 4.1.1.20). Catalysed by diaminopimelate decarboxylase: 102593561.

[Phenylalanine biosynthesis, chorismate => phenylpyruvate => phenylalanine (module M00024, partly present)]
(1) Chorismate => Prephenate. Reaction R01715 (102589786, 102599197), as in step 1 of module M00910.
(2) Prephenate => Phenylpyruvate. Prephenate <=> Phenylpyruvate + H2O + CO2 (R01373, EC 4.2.1.51, 4.2.1.91). Catalysed by arogenate/prephenate dehydratase: 102579641, 102599157, 102599370, 102602486.
(3) Phenylpyruvate => L-Phenylalanine. L-Phenylalanine + 2-Oxoglutarate <=> Phenylpyruvate + L-Glutamate (R00694, EC 2.6.1.1, 2.6.1.9). Catalysed by aspartate aminotransferase, chloroplastic: 102605614; histidinol-phosphate aminotransferase: 102597587; aspartate aminotransferase, cytoplasmic: 102579446, 102589321; aspartate aminotransferase, mitochondrial: 102591539, 102605189; bifunctional aspartate aminotransferase and glutamate/aspartate-prephenate aminotransferase: 102601259.

[Isoleucine biosynthesis, pyruvate => 2-oxobutanoate (module M00535, partly present)]
(1) Pyruvate => (R)-2-Methylmalate. Reaction R07399. No gene is listed for this step.
(2) (R)-2-Methylmalate => 2-Methylmaleate. (R)-2-Methylmalate <=> 2-Methylmaleate + H2O (R03896, EC 4.2.1.35). Catalysed by 3-isopropylmalate/(R)-2-methylmalate dehydratase large subunit: 102602969; 3-isopropylmalate/(R)-2-methylmalate dehydratase small subunit: 102596097.
(3) 2-Methylmaleate => D-erythro-3-Methylmalate. 2-Methylmaleate + H2O <=> D-erythro-3-Methylmalate (R03898, EC 4.2.1.35). Catalysed by 3-isopropylmalate/(R)-2-methylmalate dehydratase large subunit: 102602969; 3-isopropylmalate/(R)-2-methylmalate dehydratase small subunit: 102596097.
(4) D-erythro-3-Methylmalate => 2-Oxobutanoate. 2-Oxobutanoate + CO2 + NADH + H+ <=> D-erythro-3-Methylmalate + NAD+ (R00994, EC 1.1.1.85). Catalysed by 3-isopropylmalate dehydrogenase: 102586564.

[Further reactions]
* N-Acetyl-L-citrulline => L-Citrulline. N-Acetyl-L-citrulline + H2O <=> Acetate + L-Citrulline (R09107, EC 3.5.1.16). Catalysed by acetylornithine deacetylase: 102595902, 102596243, 102596574.
* L-Threonine => 2-Oxobutanoate. L-Threonine <=> 2-Oxobutanoate + Ammonia (R00996, EC 4.3.1.19). Catalysed by threonine dehydratase: TD (102582387), 102583664, 102592163, 102594300.
* L-Methionine => S-Adenosyl-L-methionine. Orthophosphate + Diphosphate + S-Adenosyl-L-methionine <=> ATP + L-Methionine + H2O (R00177, EC 2.5.1.6). Catalysed by S-adenosylmethionine synthetase: METK2 (102578902), 102586863, METK1 (102588511), 102591461.
* L-Arginine => L-Ornithine + Urea. L-Arginine + H2O <=> L-Ornithine + Urea (R00551, EC 3.5.3.1). Catalysed by arginase: 102601598, 102601935.
* O-Phospho-L-homoserine => L-Threonine. O-Phospho-L-homoserine + H2O <=> L-Threonine + Orthophosphate (R01466, EC 4.2.3.1). Catalysed by threonine synthase: TS (102577745), 102591826.
* D-Fructose 6-phosphate <=> D-Fructose 1,6-bisphosphate. ATP + D-Fructose 6-phosphate <=> ADP + D-Fructose 1,6-bisphosphate (R00756, EC 2.7.1.11). Catalysed by 6-phosphofructokinase 1: 102581128, 102581441, 102586088, 102590756, 102593810, 102595575, 102597696, 102601740.
* D-Fructose 1,6-bisphosphate <=> D-Glyceraldehyde 3-phosphate. D-Fructose 1,6-bisphosphate <=> Glycerone phosphate + D-Glyceraldehyde 3-phosphate (R01068, EC 4.1.2.13). Catalysed by fructose-bisphosphate aldolase, class I: 102577529, 102577667, 102577677, 102577738, 102577842, 102577880, 102580344, 102606020.
* 3-(4-Hydroxyphenyl)pyruvate => L-Tyrosine. L-Tyrosine + 2-Oxoglutarate <=> 3-(4-Hydroxyphenyl)pyruvate + L-Glutamate (R00734, EC 2.6.1.1, 2.6.1.9). Catalysed by aspartate aminotransferase, chloroplastic: 102605614; histidinol-phosphate aminotransferase: 102597587; aspartate aminotransferase, cytoplasmic: 102579446, 102589321; aspartate aminotransferase, mitochondrial: 102591539, 102605189; bifunctional aspartate aminotransferase and glutamate/aspartate-prephenate aminotransferase: 102601259.
* L-Arogenate => L-Tyrosine. L-Arogenate + NADP+ <=> L-Tyrosine + CO2 + NADPH + H+ (R00733, EC 1.3.1.78). Catalysed by arogenate dehydrogenase (NADP+), plant: 102579802, 102587993, 102605098.
* D-Ribose 5-phosphate => 5-Phospho-alpha-D-ribose 1-diphosphate. ATP + D-Ribose 5-phosphate <=> AMP + 5-Phospho-alpha-D-ribose 1-diphosphate (R01049, EC 2.7.6.1). Catalysed by ribose-phosphate pyrophosphokinase: 102584227, 102586346, 102597996.
* 3-Methyl-2-oxobutanoic acid => alpha-Isopropylmalate. alpha-Isopropylmalate + CoA <=> Acetyl-CoA + 3-Methyl-2-oxobutanoic acid + H2O (R01213, EC 2.3.3.13). Catalysed by 2-isopropylmalate synthase: 102578565, 102593340, 102593662, 102599813, 102601609.
* alpha-Isopropylmalate => (2R,3S)-3-Isopropylmalate. (2R,3S)-3-Isopropylmalate <=> alpha-Isopropylmalate (R10170, EC 4.2.1.33). Catalysed by 3-isopropylmalate/(R)-2-methylmalate dehydratase large subunit: 102602969; 3-isopropylmalate/(R)-2-methylmalate dehydratase small subunit: 102596097.
* (2R,3S)-3-Isopropylmalate => 4-Methyl-2-oxopentanoate. (2R,3S)-3-Isopropylmalate + NAD+ <=> 4-Methyl-2-oxopentanoate + CO2 + NADH + H+ (R10052, EC 1.1.1.85). Catalysed by 3-isopropylmalate dehydrogenase: 102586564.
* L-Aspartate <=> Oxaloacetate. L-Aspartate + 2-Oxoglutarate <=> Oxaloacetate + L-Glutamate (R00355, EC 2.6.1.1). Catalysed by aspartate aminotransferase, chloroplastic: 102605614; aspartate aminotransferase, cytoplasmic: 102579446, 102589321; aspartate aminotransferase, mitochondrial: 102591539, 102605189.
* L-Aspartate => L-Asparagine. ATP + L-Aspartate + L-Glutamine + H2O <=> AMP + Diphosphate + L-Asparagine + L-Glutamate (R00578, EC 6.3.5.4). Catalysed by asparagine synthase (glutamine-hydrolysing): ASN1 (102577576), 102585634.
* L-Glutamate => L-Glutamine. ATP + L-Glutamate + Ammonia <=> ADP + Orthophosphate + L-Glutamine (R00253, EC 6.3.1.2). Catalysed by glutamine synthetase: 102595103, 102595201, 102596495, gln (102596783), gln (102603663).
* L-Threonine <=> Glycine. L-Threonine <=> Glycine + Acetaldehyde (R00751, EC 4.1.2.48). Catalysed by threonine aldolase: 102577840.
* Glycine <=> L-Serine. 5,10-Methylenetetrahydrofolate + Glycine + H2O <=> Tetrahydrofolate + L-Serine (R00945, EC 2.1.2.1). Catalysed by glycine hydroxymethyltransferase: 102580488, 102582524, SHMT (102591486), 102596065, 102599354, 102603398, 102605665.
* L-Serine => Pyruvate. L-Serine <=> Pyruvate + Ammonia (R00220, EC 4.3.1.19). Catalysed by threonine dehydratase: TD, 102583664, 102592163, 102594300.
* 2-Oxoglutarate <=> L-Glutamate. L-Alanine + 2-Oxoglutarate <=> Pyruvate + L-Glutamate (R00258, EC 2.6.1.2). Catalysed by alanine transaminase: 102588758, 102601418; glutamate--glyoxylate aminotransferase: 102586190, 102591453.
* (S)-1-Pyrroline-5-carboxylate => L-Proline. L-Proline + NAD+ <=> (S)-1-Pyrroline-5-carboxylate + NADH + H+ (R01248, EC 1.5.1.2). Catalysed by pyrroline-5-carboxylate reductase: 102593772.
* O-Phospho-L-serine => L-Cysteine. O-Phospho-L-serine + Hydrogen sulfide <=> L-Cysteine + Orthophosphate (R07274, EC 2.5.1.47). Catalysed by cysteine synthase: CS-B, CS-A, 102585362, 102592225, 102592568, 102601819, 102602372, 102602714, 102603277.
* L-Histidinol => L-Histidine. L-Histidinol + 2 NAD+ + H2O <=> L-Histidine + 2 NADH + 2 H+ (R01158, EC 1.1.1.23). Catalysed by histidinol dehydrogenase: 102590460.
* L-Leucine <=> 4-Methyl-2-oxopentanoate. L-Leucine + 2-Oxoglutarate <=> 4-Methyl-2-oxopentanoate + L-Glutamate (R01090, EC 2.6.1.42). Catalysed by branched-chain amino acid aminotransferase: BCAT2, BCAT1, 102585781, 102591763, 102594516, 102602757, 102603093.

[Other genes on the map]
* 102580516: glutamate synthase 1 [NADH], chloroplastic [K00264; EC 1.4.1.14]

[Modules complete in this genome]
* Valine/isoleucine biosynthesis, pyruvate => valine / 2-oxobutanoate => isoleucine (M00019)
* Serine biosynthesis, glycerate-3P => serine (M00020)
* Cysteine biosynthesis, serine => cysteine (M00021)
* Shikimate pathway, phosphoenolpyruvate + erythrose-4P => chorismate (M00022)
* Tryptophan biosynthesis, chorismate => tryptophan (M00023)
* Histidine biosynthesis, PRPP => histidine (M00026)
* Ornithine biosynthesis, glutamate => ornithine (M00028)
* Tyrosine biosynthesis, chorismate => arogenate => tyrosine (M00040)
* Citrate cycle, first carbon oxidation, oxaloacetate => 2-oxoglutarate (M00010)
* Glycolysis, core module involving three-carbon compounds (M00002)
* PRPP biosynthesis, ribose-5P => PRPP (M00005)
* Pentose phosphate pathway, non-oxidative phase, fructose-6P => ribose-5P (M00007)
* Proline biosynthesis, glutamate => proline (M00015)
* Methionine biosynthesis, aspartate => homoserine => methionine (M00017)
* Threonine biosynthesis, aspartate => homoserine => threonine (M00018)
* Isoleucine biosynthesis, threonine => 2-oxobutanoate => isoleucine (M00570)
* Leucine biosynthesis, 2-oxoisovalerate => 2-oxoisocaproate (M00432)
* Arginine biosynthesis, ornithine => arginine (M00844)
* Phenylalanine biosynthesis, chorismate => arogenate => phenylalanine (M00910)
